One subsystem of YL2 (AGStecher/OMM12-Resource), a genome-scale metabolic model of Bifidobacterium animalis: 3 reactions.

reaction | equation | compartment | EC | gene rule | PMID
Acetate:CoA ligase (AMP-forming) | ATP + CoA + Acetate -> H+ + AMP + PPi + Acetyl-CoA | cytosol | 6.2.1.1 | - | -
ATP:acetate adenylyltransferase | ATP + Acetate -> PPi + Acetyl adenylate | cytosol | 6.2.1.1 | - | -
acetyl adenylate:CoA acetyltransferase | CoA + Acetyl adenylate -> H+ + AMP + Acetyl-CoA | cytosol | 6.2.1.1 | - | -

Subsystem: acetate conversion to acetyl-CoA